One subsystem of Aliivibrio_salmonicida_A_NWS_MAG_00012__testmultiplegenomes.RAST.fbamodel (TheMEMOLab/SalmonMicrobialGenomeAtlas_SMGA), a genome-scale metabolic model of Aliivibrio salmonicida: 132 reactions and 145 genes (part 2 of 2).
The model file names no subsystems; reactions are grouped by the subsystem or pathway that their identifiers have in BiGG, VMH, KEGG or MetaCyc, so a group may be only a fragment of its pathway.

62. 3-phenylpropionate transport via proton symport, reversible (periplasm)
   H+ [extracellular_0] + Phenylpropanoate [extracellular_0] <-> H+ [cytosol_0] + Phenylpropanoate [cytosol_0]
   Genes: Aliivibrio_salmonicida_A_NWS_MAG_00012__testmultiplegenomes.RAST.CDS.2425

63. ATP phosphohydrolase disaccharide importing, EC 3.6.3.18
   H2O [cytosol_0] + ATP [cytosol_0] + Amylotriose [extracellular_0] -> ADP [cytosol_0] + Phosphate [cytosol_0] + H+ [cytosol_0] + Amylotriose [cytosol_0]
   Genes: Aliivibrio_salmonicida_A_NWS_MAG_00012__testmultiplegenomes.RAST.CDS.2230 or Aliivibrio_salmonicida_A_NWS_MAG_00012__testmultiplegenomes.RAST.CDS.2055

64. Heme transport via ABC system
   H2O [cytosol_0] + ATP [cytosol_0] + Heme [extracellular_0] -> ADP [cytosol_0] + Phosphate [cytosol_0] + Heme [cytosol_0] + H+ [cytosol_0]
   Genes: Aliivibrio_salmonicida_A_NWS_MAG_00012__testmultiplegenomes.RAST.CDS.1694 or Aliivibrio_salmonicida_A_NWS_MAG_00012__testmultiplegenomes.RAST.CDS.1693 or Aliivibrio_salmonicida_A_NWS_MAG_00012__testmultiplegenomes.RAST.CDS.1695 or Aliivibrio_salmonicida_A_NWS_MAG_00012__testmultiplegenomes.RAST.CDS.1692

65. D alanine transport via proton symport, EC 2.A.3.1.-
   H+ [extracellular_0] + D-Alanine [extracellular_0] <-> H+ [cytosol_0] + D-Alanine [cytosol_0]
   Genes: Aliivibrio_salmonicida_A_NWS_MAG_00012__testmultiplegenomes.RAST.CDS.1013 or Aliivibrio_salmonicida_A_NWS_MAG_00012__testmultiplegenomes.RAST.CDS.775

66. cytosine transport in via proton symport
   H+ [extracellular_0] + Cytosine [extracellular_0] <-> H+ [cytosol_0] + Cytosine [cytosol_0]
   Genes: Aliivibrio_salmonicida_A_NWS_MAG_00012__testmultiplegenomes.RAST.CDS.2022

67. iron (II) transport via diffusion (extracellular to periplasm)
   Fe2+ [cytosol_0] <-> Fe2+ [extracellular_0]
   Genes: Aliivibrio_salmonicida_A_NWS_MAG_00012__testmultiplegenomes.RAST.CDS.593

68. Maltose-ABC transport, EC 3.6.3.18, 3.6.3.19, 3.A.1.1.-
   H2O [cytosol_0] + ATP [cytosol_0] + Maltose [extracellular_0] -> ADP [cytosol_0] + Phosphate [cytosol_0] + H+ [cytosol_0] + Maltose [cytosol_0]
   Genes: (Aliivibrio_salmonicida_A_NWS_MAG_00012__testmultiplegenomes.RAST.CDS.1486 or Aliivibrio_salmonicida_A_NWS_MAG_00012__testmultiplegenomes.RAST.CDS.2056) or Aliivibrio_salmonicida_A_NWS_MAG_00012__testmultiplegenomes.RAST.CDS.2937 or Aliivibrio_salmonicida_A_NWS_MAG_00012__testmultiplegenomes.RAST.CDS.2230 or (Aliivibrio_salmonicida_A_NWS_MAG_00012__testmultiplegenomes.RAST.CDS.2057 or Aliivibrio_salmonicida_A_NWS_MAG_00012__testmultiplegenomes.RAST.CDS.1487) or Aliivibrio_salmonicida_A_NWS_MAG_00012__testmultiplegenomes.RAST.CDS.2936 or Aliivibrio_salmonicida_A_NWS_MAG_00012__testmultiplegenomes.RAST.CDS.2055 or Aliivibrio_salmonicida_A_NWS_MAG_00012__testmultiplegenomes.RAST.CDS.2058

69. Alanine Sodium symporter
   L-Alanine [extracellular_0] + Na+ [extracellular_0] -> L-Alanine [cytosol_0] + Na+ [cytosol_0]
   Genes: Aliivibrio_salmonicida_A_NWS_MAG_00012__testmultiplegenomes.RAST.CDS.1013 or Aliivibrio_salmonicida_A_NWS_MAG_00012__testmultiplegenomes.RAST.CDS.775

70. sulfate transporting ATPase, EC 3.6.3.25
   H2O [cytosol_0] + ATP [cytosol_0] + Sulfate [extracellular_0] -> ADP [cytosol_0] + Phosphate [cytosol_0] + Sulfate [cytosol_0] + H+ [cytosol_0]
   Genes: Aliivibrio_salmonicida_A_NWS_MAG_00012__testmultiplegenomes.RAST.CDS.1332

71. ATP phosphohydrolase ferric ion transporting, EC 3.6.3.30, 7.2.2.e
   H2O [cytosol_0] + ATP [cytosol_0] + fe3 [extracellular_0] -> ADP [cytosol_0] + Phosphate [cytosol_0] + H+ [cytosol_0] + fe3 [cytosol_0]
   Genes: unknown gene

72. Glycine betaine transport via proton symport reversible, EC 2.A.1.6.-
   H+ [extracellular_0] + BET [extracellular_0] <-> H+ [cytosol_0] + BET [cytosol_0]
   Genes: Aliivibrio_salmonicida_A_NWS_MAG_00012__testmultiplegenomes.RAST.CDS.585

73. Tetradecanoate transport via proton symport
   H+ [extracellular_0] + Myristic acid [extracellular_0] <-> H+ [cytosol_0] + Myristic acid [cytosol_0]
   Genes: Aliivibrio_salmonicida_A_NWS_MAG_00012__testmultiplegenomes.RAST.CDS.19 or Aliivibrio_salmonicida_A_NWS_MAG_00012__testmultiplegenomes.RAST.CDS.1684 or Aliivibrio_salmonicida_A_NWS_MAG_00012__testmultiplegenomes.RAST.CDS.1305

74. cobalt (Co+2) transport via diffusion (extracellular to periplasm)
   Co2+ [cytosol_0] <-> Co2+ [extracellular_0]
   Genes: Aliivibrio_salmonicida_A_NWS_MAG_00012__testmultiplegenomes.RAST.CDS.2436

75. Mercury (Hg+2) ABC transporter (periplasm)
   H2O [cytosol_0] + ATP [cytosol_0] + Hg2+ [cytosol_0] -> ADP [cytosol_0] + Phosphate [cytosol_0] + H+ [cytosol_0] + Hg2+ [extracellular_0]
   Genes: Aliivibrio_salmonicida_A_NWS_MAG_00012__testmultiplegenomes.RAST.CDS.2516 or Aliivibrio_salmonicida_A_NWS_MAG_00012__testmultiplegenomes.RAST.CDS.1642

76. ATP phosphohydrolase polar amino acid importing, EC 3.6.3.21, 3.A.1.3.-
   H2O [cytosol_0] + ATP [cytosol_0] + L-Arginine [extracellular_0] -> ADP [cytosol_0] + Phosphate [cytosol_0] + L-Arginine [cytosol_0] + H+ [cytosol_0]
   Genes: Aliivibrio_salmonicida_A_NWS_MAG_00012__testmultiplegenomes.RAST.CDS.1101 or Aliivibrio_salmonicida_A_NWS_MAG_00012__testmultiplegenomes.RAST.CDS.1103

77. cytochrome oxidase bd (menaquinol-8: 2 protons) (periplasm)
   0.5 O2 [cytosol_0] + 2 H+ [cytosol_0] + Menaquinol 8 [cytosol_0] -> H2O [cytosol_0] + 2 H+ [extracellular_0] + Menaquinone 8 [cytosol_0]
   Genes: Aliivibrio_salmonicida_A_NWS_MAG_00012__testmultiplegenomes.RAST.CDS.1946 or Aliivibrio_salmonicida_A_NWS_MAG_00012__testmultiplegenomes.RAST.CDS.2895 or Aliivibrio_salmonicida_A_NWS_MAG_00012__testmultiplegenomes.RAST.CDS.2219 or Aliivibrio_salmonicida_A_NWS_MAG_00012__testmultiplegenomes.RAST.CDS.2217 or Aliivibrio_salmonicida_A_NWS_MAG_00012__testmultiplegenomes.RAST.CDS.1945 or Aliivibrio_salmonicida_A_NWS_MAG_00012__testmultiplegenomes.RAST.CDS.952 or Aliivibrio_salmonicida_A_NWS_MAG_00012__testmultiplegenomes.RAST.CDS.2216 or Aliivibrio_salmonicida_A_NWS_MAG_00012__testmultiplegenomes.RAST.CDS.2218 or Aliivibrio_salmonicida_A_NWS_MAG_00012__testmultiplegenomes.RAST.CDS.953

78. maltohexaose transport via ABC system (periplasm)
   H2O [cytosol_0] + ATP [cytosol_0] + Maltohexaose [extracellular_0] -> ADP [cytosol_0] + Phosphate [cytosol_0] + H+ [cytosol_0] + Maltohexaose [cytosol_0]
   Genes: Aliivibrio_salmonicida_A_NWS_MAG_00012__testmultiplegenomes.RAST.CDS.2230 or Aliivibrio_salmonicida_A_NWS_MAG_00012__testmultiplegenomes.RAST.CDS.2055

79. TYRt6, EC 2.A.3.1.-
   H+ [extracellular_0] + L-Tyrosine [extracellular_0] <-> H+ [cytosol_0] + L-Tyrosine [cytosol_0]
   Genes: Aliivibrio_salmonicida_A_NWS_MAG_00012__testmultiplegenomes.RAST.CDS.2707 or Aliivibrio_salmonicida_A_NWS_MAG_00012__testmultiplegenomes.RAST.CDS.2706

80. potassium transport out via proton antiport, EC 2.A.37.-.-
   H+ [extracellular_0] + K+ [cytosol_0] -> H+ [cytosol_0] + K+ [extracellular_0]
   Genes: Aliivibrio_salmonicida_A_NWS_MAG_00012__testmultiplegenomes.RAST.CDS.1621

81. Vitamin ABC transport
   H2O [cytosol_0] + ATP [cytosol_0] + Vitamin B12 [extracellular_0] -> ADP [cytosol_0] + Phosphate [cytosol_0] + H+ [cytosol_0] + Vitamin B12 [cytosol_0]
   Genes: Aliivibrio_salmonicida_A_NWS_MAG_00012__testmultiplegenomes.RAST.CDS.2441

82. choline transport via proton symport (periplasm)
   H+ [extracellular_0] + Choline [extracellular_0] <-> H+ [cytosol_0] + Choline [cytosol_0]
   Genes: (Aliivibrio_salmonicida_A_NWS_MAG_00012__testmultiplegenomes.RAST.CDS.2987 or Aliivibrio_salmonicida_A_NWS_MAG_00012__testmultiplegenomes.RAST.CDS.665 or Aliivibrio_salmonicida_A_NWS_MAG_00012__testmultiplegenomes.RAST.CDS.1777) or Aliivibrio_salmonicida_A_NWS_MAG_00012__testmultiplegenomes.RAST.CDS.585

83. Uracil permease, EC 2.A.40.-.-
   H+ [extracellular_0] + Uracil [extracellular_0] <-> H+ [cytosol_0] + Uracil [cytosol_0]
   Genes: Aliivibrio_salmonicida_A_NWS_MAG_00012__testmultiplegenomes.RAST.CDS.290 or Aliivibrio_salmonicida_A_NWS_MAG_00012__testmultiplegenomes.RAST.CDS.290

84. Octadecanoate transport via proton symport
   H+ [extracellular_0] + ocdca [extracellular_0] <-> H+ [cytosol_0] + ocdca [cytosol_0]
   Genes: Aliivibrio_salmonicida_A_NWS_MAG_00012__testmultiplegenomes.RAST.CDS.1684 or Aliivibrio_salmonicida_A_NWS_MAG_00012__testmultiplegenomes.RAST.CDS.1305 or Aliivibrio_salmonicida_A_NWS_MAG_00012__testmultiplegenomes.RAST.CDS.19

85. Methanol diffusion
   Methanol [extracellular_0] <-> Methanol [cytosol_0]
   Genes: unknown gene

86. Potassium uptake, EC 1.A.1.-.-
   K+ [cytosol_0] -> K+ [extracellular_0]
   Genes: Aliivibrio_salmonicida_A_NWS_MAG_00012__testmultiplegenomes.RAST.CDS.1301 or Aliivibrio_salmonicida_A_NWS_MAG_00012__testmultiplegenomes.RAST.CDS.802 or Aliivibrio_salmonicida_A_NWS_MAG_00012__testmultiplegenomes.RAST.CDS.2943

87. Maltose permease MAL31, EC 2.A.56.-.-
   H+ [extracellular_0] + L-Malate [extracellular_0] <-> H+ [cytosol_0] + L-Malate [cytosol_0]
   Genes: Aliivibrio_salmonicida_A_NWS_MAG_00012__testmultiplegenomes.RAST.CDS.1020 or Aliivibrio_salmonicida_A_NWS_MAG_00012__testmultiplegenomes.RAST.CDS.2785

88. 2-Aminoethylphosphonate transport via ABC system
   H2O [cytosol_0] + ATP [cytosol_0] + Ciliatine [extracellular_0] -> ADP [cytosol_0] + Phosphate [cytosol_0] + H+ [cytosol_0] + Ciliatine [cytosol_0]
   Genes: Aliivibrio_salmonicida_A_NWS_MAG_00012__testmultiplegenomes.RAST.CDS.2858 or Aliivibrio_salmonicida_A_NWS_MAG_00012__testmultiplegenomes.RAST.CDS.2857 or Aliivibrio_salmonicida_A_NWS_MAG_00012__testmultiplegenomes.RAST.CDS.2856

89. ATP phosphohydrolase (disaccharide-importing), EC 3.6.3.18
   H2O [cytosol_0] + ATP [cytosol_0] + Chitobiose [extracellular_0] -> ADP [cytosol_0] + Phosphate [cytosol_0] + H+ [cytosol_0] + Chitobiose [cytosol_0]
   Genes: (Aliivibrio_salmonicida_A_NWS_MAG_00012__testmultiplegenomes.RAST.CDS.432 or Aliivibrio_salmonicida_A_NWS_MAG_00012__testmultiplegenomes.RAST.CDS.850) or Aliivibrio_salmonicida_A_NWS_MAG_00012__testmultiplegenomes.RAST.CDS.428 or (Aliivibrio_salmonicida_A_NWS_MAG_00012__testmultiplegenomes.RAST.CDS.429 or Aliivibrio_salmonicida_A_NWS_MAG_00012__testmultiplegenomes.RAST.CDS.853) or (Aliivibrio_salmonicida_A_NWS_MAG_00012__testmultiplegenomes.RAST.CDS.851 or Aliivibrio_salmonicida_A_NWS_MAG_00012__testmultiplegenomes.RAST.CDS.431) or (Aliivibrio_salmonicida_A_NWS_MAG_00012__testmultiplegenomes.RAST.CDS.852 or Aliivibrio_salmonicida_A_NWS_MAG_00012__testmultiplegenomes.RAST.CDS.430)

90. Adenosylcobalamin transport via ABC system (periplasm), EC 3.6.3.33
   H2O [cytosol_0] + ATP [cytosol_0] + Calomide [extracellular_0] -> ADP [cytosol_0] + Phosphate [cytosol_0] + H+ [cytosol_0] + Calomide [cytosol_0]
   Genes: Aliivibrio_salmonicida_A_NWS_MAG_00012__testmultiplegenomes.RAST.CDS.2441

91. D-alanyl-D-alanine (DalaDala) transport via ABC system (periplasm), EC 3.6.3.23
   H2O [cytosol_0] + ATP [cytosol_0] + Ala-Ala [extracellular_0] -> ADP [cytosol_0] + Phosphate [cytosol_0] + H+ [cytosol_0] + Ala-Ala [cytosol_0]
   Genes: Aliivibrio_salmonicida_A_NWS_MAG_00012__testmultiplegenomes.RAST.CDS.2988 or Aliivibrio_salmonicida_A_NWS_MAG_00012__testmultiplegenomes.RAST.CDS.2990 or Aliivibrio_salmonicida_A_NWS_MAG_00012__testmultiplegenomes.RAST.CDS.2991

92. THRt2
   L-Threonine [extracellular_0] + H+ [extracellular_0] <-> H+ [cytosol_0] + L-Threonine [cytosol_0]
   Genes: unknown gene

93. Pantothenate reversible transport via proton symport
   H+ [extracellular_0] + PAN [extracellular_0] <-> PAN [cytosol_0] + H+ [cytosol_0]
   Genes: unknown gene

94. Branched chain amino acid:H+ symporter (Isoleucine)
   L-Isoleucine [extracellular_0] + H+ [extracellular_0] <-> H+ [cytosol_0] + L-Isoleucine [cytosol_0]
   Genes: unknown gene

95. Nicotinate transport Plasma membrane
   Niacin [extracellular_0] <-> Niacin [cytosol_0]
   Genes: unknown gene

96. L-methionine reversible transport via proton symport
   L-Methionine [extracellular_0] + H+ [extracellular_0] <-> H+ [cytosol_0] + L-Methionine [cytosol_0]
   Genes: unknown gene

97. glycine transport in/out via proton symport, EC 2.A.3.1.-
   Glycine [extracellular_0] + H+ [extracellular_0] <-> H+ [cytosol_0] + Glycine [cytosol_0]
   Genes: unknown gene

98. L-tryptophan transport in via proton symport, EC 2.A.3.1.-
   H+ [extracellular_0] + L-Tryptophan [extracellular_0] <-> L-Tryptophan [cytosol_0] + H+ [cytosol_0]
   Genes: unknown gene

99. S adenosylmethionine permease SAM3
   S-Adenosyl-L-methionine [extracellular_0] + H+ [extracellular_0] <-> H+ [cytosol_0] + S-Adenosyl-L-methionine [cytosol_0]
   Genes: unknown gene

100. L-cysteine reversible transport via proton symport
   L-Cysteine [extracellular_0] + H+ [extracellular_0] <-> H+ [cytosol_0] + L-Cysteine [cytosol_0]
   Genes: unknown gene

101. L-valine transport in via proton symport
   L-Valine [extracellular_0] + H+ [extracellular_0] <-> H+ [cytosol_0] + L-Valine [cytosol_0]
   Genes: unknown gene

102. L-glutamine reversible transport via proton symport
   H+ [extracellular_0] + L-Glutamine [extracellular_0] <-> H+ [cytosol_0] + L-Glutamine [cytosol_0]
   Genes: unknown gene

103. Branched chain amino acid:H+ symporter (Leucine)
   L-Leucine [extracellular_0] + H+ [extracellular_0] <-> H+ [cytosol_0] + L-Leucine [cytosol_0]
   Genes: unknown gene

104. PHEt6, EC 2.A.3.1.-
   L-Phenylalanine [extracellular_0] + H+ [extracellular_0] <-> H+ [cytosol_0] + L-Phenylalanine [cytosol_0]
   Genes: unknown gene

105. Thiamine transporter
   H+ [extracellular_0] + Thiamin [extracellular_0] <-> H+ [cytosol_0] + Thiamin [cytosol_0]
   Genes: unknown gene

106. riboflavin transport in via proton symport
   Riboflavin [extracellular_0] + H+ [extracellular_0] <-> H+ [cytosol_0] + Riboflavin [cytosol_0]
   Genes: unknown gene

107. Pyridoxal transport
   Pyridoxal [extracellular_0] <-> Pyridoxal [cytosol_0]
   Genes: unknown gene

108. folate transport via proton simport
   Folate [extracellular_0] + H+ [extracellular_0] <-> Folate [cytosol_0] + H+ [cytosol_0]
   Genes: unknown gene

109. L-asparagine transport in via proton symport
   L-Asparagine [extracellular_0] + H+ [extracellular_0] <-> H+ [cytosol_0] + L-Asparagine [cytosol_0]
   Genes: unknown gene

110. Biotin uptake
   BIOT [extracellular_0] + H+ [extracellular_0] <-> H+ [cytosol_0] + BIOT [cytosol_0]
   Genes: unknown gene

111. manganese transport in via proton symport, EC 2.A.55.-.-
   H+ [extracellular_0] + Mn2+ [extracellular_0] -> Mn2+ [cytosol_0] + H+ [cytosol_0]
   Genes: unknown gene

112. CoA transporter
   CoA [extracellular_0] -> CoA [cytosol_0]
   Genes: unknown gene

113. M-diaminopimelic acid ABC transport (periplasm), EC 7.4.2.-
   H2O [cytosol_0] + ATP [cytosol_0] + meso-2,6-Diaminopimelate [extracellular_0] -> Phosphate [cytosol_0] + meso-2,6-Diaminopimelate [cytosol_0] + H+ [cytosol_0] + ADP [cytosol_0]
   Genes: unknown gene

114. Chlorideproton antiport
   H+ [cytosol_0] + 2 Cl- [extracellular_0] -> H+ [extracellular_0] + 2 Cl- [cytosol_0]
   Genes: unknown gene

115. Copper transporting ATPase, EC 3.6.3.-, 3.6.3.4, 3.A.3.-.-
   H2O [cytosol_0] + ATP [cytosol_0] + Cu2+ [cytosol_0] -> ADP [cytosol_0] + Phosphate [cytosol_0] + Cu2+ [extracellular_0] + H+ [cytosol_0]
   Genes: Aliivibrio_salmonicida_A_NWS_MAG_00012__testmultiplegenomes.RAST.CDS.2243 or Aliivibrio_salmonicida_A_NWS_MAG_00012__testmultiplegenomes.RAST.CDS.2516 or Aliivibrio_salmonicida_A_NWS_MAG_00012__testmultiplegenomes.RAST.CDS.1642

116. Copper transport via ABC system
   H2O [cytosol_0] + ATP [cytosol_0] + Cu2+ [extracellular_0] -> ADP [cytosol_0] + Phosphate [cytosol_0] + Cu2+ [cytosol_0] + H+ [cytosol_0]
   Genes: Aliivibrio_salmonicida_A_NWS_MAG_00012__testmultiplegenomes.RAST.CDS.1642 or Aliivibrio_salmonicida_A_NWS_MAG_00012__testmultiplegenomes.RAST.CDS.2516 or Aliivibrio_salmonicida_A_NWS_MAG_00012__testmultiplegenomes.RAST.CDS.2243

117. formate transport in via proton symport
   Formate [extracellular_0] + H+ [extracellular_0] <-> Formate [cytosol_0] + H+ [cytosol_0]
   Genes: Aliivibrio_salmonicida_A_NWS_MAG_00012__testmultiplegenomes.RAST.CDS.1100

118. TRANS-RXN-213.ce
   Formate [cytosol_0] + Oxalate [extracellular_0] <-> Formate [extracellular_0] + Oxalate [cytosol_0]
   Genes: Aliivibrio_salmonicida_A_NWS_MAG_00012__testmultiplegenomes.RAST.CDS.1226

119. Nitrate reductase cytochrome-c type (2 protons translocated)
   3 H+ [extracellular_0] + Nitrate [cytosol_0] + Cytochrome-C-red [cytosol_0] -> H2O [cytosol_0] + Nitrite [cytosol_0] + Cytochrome-C-ox [cytosol_0]
   Genes: Aliivibrio_salmonicida_A_NWS_MAG_00012__testmultiplegenomes.RAST.CDS.1637 or Aliivibrio_salmonicida_A_NWS_MAG_00012__testmultiplegenomes.RAST.CDS.1342 or Aliivibrio_salmonicida_A_NWS_MAG_00012__testmultiplegenomes.RAST.CDS.1343 or Aliivibrio_salmonicida_A_NWS_MAG_00012__testmultiplegenomes.RAST.CDS.1344 or Aliivibrio_salmonicida_A_NWS_MAG_00012__testmultiplegenomes.RAST.CDS.1638

120. cytochrome-c reductase (ubiquinol: 2 protons)
   Ubiquinol-8 [cytosol_0] + 2 Cytochrome-C-ox [cytosol_0] -> Ubiquinone-8 [cytosol_0] + 2 Cytochrome-C-red [cytosol_0] + 2 H+ [extracellular_0]
   Genes: unknown gene

121. cytochrome-c oxidase (2 protons translocated)
   Cytochrome-C-red [cytosol_0] + 0.5 O2 [cytosol_0] + 6 H+ [cytosol_0] -> H2O [cytosol_0] + 4 H+ [extracellular_0] + Cytochrome-C-ox [cytosol_0]
   Genes: unknown gene

122. Na plus Proline L symporter
   L-Proline [extracellular_0] + Na+ [extracellular_0] <-> L-Proline [cytosol_0] + Na+ [cytosol_0]
   Genes: Aliivibrio_salmonicida_A_NWS_MAG_00012__testmultiplegenomes.RAST.CDS.2850

123. L-proline transport in via proton symport
   H+ [cytosol_0] + L-Proline [cytosol_0] -> H+ [extracellular_0] + L-Proline [extracellular_0]
   Genes: unknown gene

124. Lysine/Cadaverine antiporter (periplasm)
   L-Lysine [extracellular_0] + H+ [extracellular_0] + Cadaverine [cytosol_0] <-> L-Lysine [cytosol_0] + H+ [cytosol_0] + Cadaverine [extracellular_0]
   Genes: Aliivibrio_salmonicida_A_NWS_MAG_00012__testmultiplegenomes.RAST.CDS.1012

125. L lysine transport out via proton antiport reversible
   L-Lysine [cytosol_0] + H+ [extracellular_0] <-> L-Lysine [extracellular_0] + H+ [cytosol_0]
   Genes: Aliivibrio_salmonicida_A_NWS_MAG_00012__testmultiplegenomes.RAST.CDS.2948 or Aliivibrio_salmonicida_A_NWS_MAG_00012__testmultiplegenomes.RAST.CDS.2359 or Aliivibrio_salmonicida_A_NWS_MAG_00012__testmultiplegenomes.RAST.CDS.699

126. ATP phosphohydrolase polar amino acid importing, EC 3.6.3.21
   H2O [cytosol_0] + ATP [cytosol_0] + L-Lysine [extracellular_0] -> ADP [cytosol_0] + Phosphate [cytosol_0] + L-Lysine [cytosol_0] + H+ [cytosol_0]
   Genes: Aliivibrio_salmonicida_A_NWS_MAG_00012__testmultiplegenomes.RAST.CDS.1102 or Aliivibrio_salmonicida_A_NWS_MAG_00012__testmultiplegenomes.RAST.CDS.1104

127. Na plus glutamate symport
   L-Glutamate [extracellular_0] + Na+ [extracellular_0] <-> L-Glutamate [cytosol_0] + Na+ [cytosol_0]
   Genes: Aliivibrio_salmonicida_A_NWS_MAG_00012__testmultiplegenomes.RAST.CDS.1283

128. GLUt2
   L-Glutamate [cytosol_0] + H+ [cytosol_0] -> L-Glutamate [extracellular_0] + H+ [extracellular_0]
   Genes: Aliivibrio_salmonicida_A_NWS_MAG_00012__testmultiplegenomes.RAST.CDS.1283

129. spermidine transport via ABC system, EC 3.6.3.31
   H2O [cytosol_0] + ATP [cytosol_0] + Spermidine [extracellular_0] -> ADP [cytosol_0] + Phosphate [cytosol_0] + H+ [cytosol_0] + Spermidine [cytosol_0]
   Genes: Aliivibrio_salmonicida_A_NWS_MAG_00012__testmultiplegenomes.RAST.CDS.2254 or (Aliivibrio_salmonicida_A_NWS_MAG_00012__testmultiplegenomes.RAST.CDS.2256 or Aliivibrio_salmonicida_A_NWS_MAG_00012__testmultiplegenomes.RAST.CDS.2255) or (Aliivibrio_salmonicida_A_NWS_MAG_00012__testmultiplegenomes.RAST.CDS.2252 or Aliivibrio_salmonicida_A_NWS_MAG_00012__testmultiplegenomes.RAST.CDS.2938) or Aliivibrio_salmonicida_A_NWS_MAG_00012__testmultiplegenomes.RAST.CDS.2253

130. spermidine transport in via proton antiport
   Spermidine [cytosol_0] + H+ [extracellular_0] <-> Spermidine [extracellular_0] + H+ [cytosol_0]
   Genes: unknown gene

131. Mg2 plus importing ATPase, EC 3.6.3.2, 7.2.2.m
   H2O [cytosol_0] + ATP [cytosol_0] + Mg [extracellular_0] -> ADP [cytosol_0] + Phosphate [cytosol_0] + H+ [cytosol_0] + Mg [cytosol_0]
   Genes: unknown gene

132. magnesium transport in/out via permease (no H+), EC 1.A.35.-.-
   Mg [cytosol_0] <-> Mg [extracellular_0]
   Genes: Aliivibrio_salmonicida_A_NWS_MAG_00012__testmultiplegenomes.RAST.CDS.2436

Subsystem: Transport